One carbon pool by folate in Rickettsia japonica YH
Subsystem of KBase model GCF_000283595.1, a genome-scale metabolic model of Rickettsia japonica YH. It holds 5 reactions and 3 genes.
The model file names no subsystems; reactions are grouped by the subsystem or pathway that their identifiers have in BiGG, VMH, KEGG or MetaCyc, so a group may be only a fragment of its pathway.

reaction | equation | compartment | EC | gene rule | PMID
rxn00907_c0: 5,10-methylenetetrahydrofolate:NADP+ oxidoreductase | NADP + 5-10-Methylenetetrahydrofolate <=> NADPH + 5-10-Methenyltetrahydrofolate | cytosol | 1.5.1.5 | folD [RJP_RS03360] | -
rxn01211_c0: 5,10-Methenyltetrahydrofolate 5-hydrolase(decyclizing) | H2O + 5-10-Methenyltetrahydrofolate <=> H+ + 10-Formyltetrahydrofolate | cytosol | 3.5.4.9 | folD [RJP_RS03360] | -
rxn01653_c0: 5-Formyltetrahydrofolate cyclo-ligase (ADP-forming) | ATP + 5-Formyltetrahydrofolate => ADP + Phosphate + 5-10-Methenyltetrahydrofolate | cytosol | 6.3.3.2 | RJP_RS03850 | -
rxn00686_c0: 5,6,7,8-Tetrahydrofolate:NADP+ oxidoreductase | NADP + Tetrahydrofolate <=> NADPH + H+ + Dihydrofolate | cytosol | 1.5.1.3 | RJP_RS00225 | -
rxn01602_c0: Dihydrofolate:NADP+ oxidoreductase | NADP + Dihydrofolate <=> NADPH + H+ + Folate | cytosol | 1.5.1.3 | RJP_RS00225 | -